Pathway: Metabolic pathways - Citrobacter portucalensis (part 6 of 10)
KEGG pathway cpot01100
Organism: Citrobacter portucalensis (Prokaryotes > Bacteria > Enterobacteria > Citrobacter)
Derived from the reference map by orthology, which does not show that the pathway is active here.

## Ubiquinone biosynthesis, O2-independent, prokaryotes, chorismate (+ polyprenyl-PP) => ubiquinol (module M00989, partly present)
2. 4-Hydroxybenzoate + all-trans-Polyprenyl diphosphate <=> 4-Hydroxy-3-polyprenylbenzoate. Reaction R05000 (FOB25_09650), as in step 2 of module M00117.
3. 4-Hydroxy-3-polyprenylbenzoate <=> 2-Polyprenylphenol. Reaction R04985 (ubiD, FOB25_16415, FOB25_18735), as in step 3 of module M00117.
4. 2-Polyprenylphenol <=> 2-Polyprenyl-6-hydroxyphenol. 2-Polyprenylphenol + Prephenate + Acceptor <=> 2-Polyprenyl-6-hydroxyphenol + Phenylpyruvate + CO2 + Reduced acceptor (R13439, EC 1.97.1.15). Catalysed by 2-(all-trans-polyprenyl)phenol 6-hydroxylase (prephenate) UbiU: FOB25_14175; 2-(all-trans-polyprenyl)phenol 6-hydroxylase (prephenate) UbiV: FOB25_14170.
5. 2-Polyprenyl-6-hydroxyphenol <=> 2-Polyprenyl-6-methoxyphenol. Reaction R08769 (ubiG), as in step 5 of module M00117.
6. 2-Polyprenyl-6-methoxyphenol <=> 2-Methoxy-6-all-trans-polyprenyl-1,4-benzoquinol. 2-Polyprenyl-6-methoxyphenol + Prephenate + Acceptor <=> 2-Methoxy-6-all-trans-polyprenyl-1,4-benzoquinol + Phenylpyruvate + CO2 + Reduced acceptor (R13440, EC 1.97.1.15). Catalysed by 2-(all-trans-polyprenyl)phenol 6-hydroxylase (prephenate) UbiU: FOB25_14175; 2-(all-trans-polyprenyl)phenol 6-hydroxylase (prephenate) UbiV: FOB25_14170.
7. 2-Methoxy-6-all-trans-polyprenyl-1,4-benzoquinol <=> 5-Methoxy-2-methyl-3-(all-trans-polyprenyl)benzene-1,4-diol. Reaction R09737 (ubiE), as in step 7 of module M00117.
8. 5-Methoxy-2-methyl-3-(all-trans-polyprenyl)benzene-1,4-diol <=> 3-Demethylubiquinol. 5-Methoxy-2-methyl-3-(all-trans-polyprenyl)benzene-1,4-diol + Prephenate + Acceptor <=> 3-Demethylubiquinol + Phenylpyruvate + CO2 + Reduced acceptor (R13441, EC 1.97.1.15). Catalysed by 2-(all-trans-polyprenyl)phenol 6-hydroxylase (prephenate) UbiU: FOB25_14175; 2-(all-trans-polyprenyl)phenol 6-hydroxylase (prephenate) UbiV: FOB25_14170.
9. 3-Demethylubiquinol <=> Ubiquinol. Reaction R12657 (ubiG), as in step 9 of module M00117.

## Cobalamin biosynthesis, aerobic, uroporphyrinogen III => precorrin 2 => cobyrinate a,c-diamide (module M00925, partly present)
1. Uroporphyrinogen III <=> Precorrin 2. Reaction R03194 (cobA, hemX), as in step 6 of module M00846.
2. Precorrin 2 <=> Precorrin 3A. S-Adenosyl-L-methionine + Precorrin 2 <=> S-Adenosyl-L-homocysteine + Precorrin 3A + H+ (R03948, EC 2.1.1.130). Catalysed by precorrin-2/cobalt-factor-2 C20-methyltransferase: FOB25_20605.
3. Precorrin 3A <=> Precorrin 3B. Reaction R05217. No gene is listed for this step.
4. Precorrin 3B <=> Precorrin 4. S-Adenosyl-L-methionine + Precorrin 3B <=> S-Adenosyl-L-homocysteine + Precorrin 4 (R05180, EC 2.1.1.131). Catalysed by precorrin-3B C17-methyltransferase / cobalt-factor III methyltransferase: FOB25_20590.
5. Precorrin 4 <=> Precorrin 5. S-Adenosyl-L-methionine + Precorrin 4 <=> S-Adenosyl-L-homocysteine + Precorrin 5 (R05181, EC 2.1.1.133). Catalysed by precorrin-4/cobalt-precorrin-4 C11-methyltransferase: FOB25_20580.
6. Precorrin 5 <=> Precorrin 6X. Reaction R05219. No gene is listed for this step.
7. Precorrin 6X <=> Precorrin 6Y. Precorrin 6Y + NADP+ <=> Precorrin 6X + NADPH + H+ (R05150, EC 1.3.1.54). Catalysed by precorrin-6A/cobalt-precorrin-6A reductase: FOB25_20595.
8. Precorrin 6Y <=> Precorrin 8X. Reaction R05149. No gene is listed for this step.
9. Precorrin 8X <=> Hydrogenobyrinate (R05177, EC 5.4.99.61). Catalysed by precorrin-8X/cobalt-precorrin-8 methylmutase: FOB25_20560.
10. Hydrogenobyrinate <=> Hydrogenobyrinate a,c diamide. Hydrogenobyrinate + 2 L-Glutamine + 2 ATP + 2 H2O <=> Hydrogenobyrinate a,c diamide + 2 Orthophosphate + 2 L-Glutamate + 2 ADP (R05224, EC 6.3.5.9). Catalysed by cobyrinic acid a,c-diamide synthase: FOB25_20550.
11. Hydrogenobyrinate a,c diamide <=> Cob(II)yrinate a,c diamide. Reaction R05227. No gene is listed for this step.

## Adenine ribonucleotide degradation, AMP => Urate (module M00958, partly present)
1. AMP <=> IMP. Reaction R00181. No gene is listed for this step.
2. IMP <=> Inosine. IMP + H2O <=> Inosine + Orthophosphate (R01126, EC 3.1.3.5). Catalysed by 5'-nucleotidase: nagD (FOB25_04375); 5'/3'-nucleotidase: surE (FOB25_16390); 5'-nucleotidase / UDP-sugar diphosphatase: FOB25_05325.
3. From the substrate of step 1: AMP <=> Adenosine. AMP + H2O <=> Adenosine + Orthophosphate (R00183, EC 3.1.3.5). Catalysed by 5'-nucleotidase: nagD; 5'/3'-nucleotidase: surE; 5'-nucleotidase / UDP-sugar diphosphatase: FOB25_05325.
4. Adenosine <=> Inosine. Adenosine + H2O <=> Inosine + Ammonia (R01560, EC 3.5.4.4). Catalysed by adenosine deaminase: FOB25_00415; purine-nucleoside/S-methyl-5'-thioadenosine phosphorylase / adenosine deaminase: pgeF (FOB25_17490).
5. Inosine <=> Hypoxanthine. Inosine + Orthophosphate <=> Hypoxanthine + alpha-D-Ribose 1-phosphate (R01863, EC 2.4.2.1). Catalysed by purine-nucleoside phosphorylase: xapA (FOB25_18415); purine-nucleoside phosphorylase: deoD (FOB25_02860), deoD (FOB25_07720); purine-nucleoside/S-methyl-5'-thioadenosine phosphorylase / adenosine deaminase: pgeF; purine/pyrimidine-nucleoside phosphorylase: ppnP (FOB25_05870).
6. Hypoxanthine <=> Xanthine. Reaction R01768 or R01769. No gene is listed for this step.
7. Xanthine <=> Urate. Reaction R02103 or R02107. No gene is listed for this step.

## GABA (gamma-Aminobutyrate) shunt (module M00027, partly present)
1. L-Glutamate <=> 4-Aminobutanoate. Reaction R00261. No gene is listed for this step.
2. 4-Aminobutanoate <=> Succinate semialdehyde. 4-Aminobutanoate + 2-Oxoglutarate <=> Succinate semialdehyde + L-Glutamate (R01648, EC 2.6.1.19). Catalysed by 4-aminobutyrate aminotransferase: FOB25_00830; 4-aminobutyrate aminotransferase / (S)-3-amino-2-methylpropionate transaminase / 5-aminovalerate transaminase: gabT.
3. Succinate semialdehyde <=> Succinate. Succinate semialdehyde + NAD+ + H2O <=> Succinate + NADH + H+ (R00713, EC 1.2.1.16, 1.2.1.24). Catalysed by succinate-semialdehyde dehydrogenase / glutarate-semialdehyde dehydrogenase: gabD; succinate-semialdehyde dehydrogenase: FOB25_00030. Alternatively: Succinate semialdehyde + NADP+ + H2O <=> Succinate + NADPH + H+ (R00714, EC 1.2.1.16, 1.2.1.79). Catalysed by succinate-semialdehyde dehydrogenase / glutarate-semialdehyde dehydrogenase: gabD; succinate-semialdehyde dehydrogenase: FOB25_00030.

## C1-unit interconversion, prokaryotes (module M00140, partly present)
1. Tetrahydrofolate <=> 5,10-Methylenetetrahydrofolate. 5,10-Methylenetetrahydrofolate + Glycine + H2O <=> Tetrahydrofolate + L-Serine (R00945, EC 2.1.2.1). Catalysed by glycine hydroxymethyltransferase: FOB25_17715.
2. 5,10-Methylenetetrahydrofolate <=> 5,10-Methenyltetrahydrofolate. 5,10-Methylenetetrahydrofolate + NADP+ <=> 5,10-Methenyltetrahydrofolate + NADPH (R01220, EC 1.5.1.5). Catalysed by methylenetetrahydrofolate dehydrogenase (NADP+) / methenyltetrahydrofolate cyclohydrolase: folD (FOB25_05150).
3. 5,10-Methenyltetrahydrofolate <=> 10-Formyltetrahydrofolate. 5,10-Methenyltetrahydrofolate + H2O <=> 10-Formyltetrahydrofolate + H+ (R01655, EC 3.5.4.9). Catalysed by methylenetetrahydrofolate dehydrogenase (NADP+) / methenyltetrahydrofolate cyclohydrolase: folD.
4. 10-Formyltetrahydrofolate <=> Tetrahydrofolate. Reaction R00943. No gene is listed for this step.

## Isoleucine biosynthesis, pyruvate => 2-oxobutanoate (module M00535, partly present)
1. Pyruvate <=> (R)-2-Methylmalate. Reaction R07399. No gene is listed for this step.
2. (R)-2-Methylmalate <=> 2-Methylmaleate. (R)-2-Methylmalate <=> 2-Methylmaleate + H2O (R03896, EC 4.2.1.35). Catalysed by 3-isopropylmalate/(R)-2-methylmalate dehydratase large subunit: leuC; 3-isopropylmalate/(R)-2-methylmalate dehydratase small subunit: leuD.
3. 2-Methylmaleate <=> D-erythro-3-Methylmalate. 2-Methylmaleate + H2O <=> D-erythro-3-Methylmalate (R03898, EC 4.2.1.35). Catalysed by 3-isopropylmalate/(R)-2-methylmalate dehydratase large subunit: leuC; 3-isopropylmalate/(R)-2-methylmalate dehydratase small subunit: leuD.
4. D-erythro-3-Methylmalate <=> 2-Oxobutanoate. 2-Oxobutanoate + CO2 + NADH + H+ <=> D-erythro-3-Methylmalate + NAD+ (R00994, EC 1.1.1.85). Catalysed by 3-isopropylmalate dehydrogenase: leuB.

## Cysteine biosynthesis, methionine => cysteine (module M00609, partly present)
1. L-Methionine <=> S-Adenosyl-L-methionine. Orthophosphate + Diphosphate + S-Adenosyl-L-methionine <=> ATP + L-Methionine + H2O (R00177, EC 2.5.1.6). Catalysed by S-adenosylmethionine synthetase: metK (FOB25_15550).
2. S-Adenosyl-L-methionine <=> S-Adenosyl-L-homocysteine. Reaction R10404. No gene is listed for this step.
3. S-Adenosyl-L-homocysteine <=> S-Ribosyl-L-homocysteine. S-Adenosyl-L-homocysteine + H2O <=> S-Ribosyl-L-homocysteine + Adenine (R00194, EC 3.2.2.9). Catalysed by adenosylhomocysteine nucleosidase: mtnN (FOB25_06785).
4. S-Ribosyl-L-homocysteine <=> L-Homocysteine. S-Ribosyl-L-homocysteine <=> (S)-4,5-Dihydroxypentane-2,3-dione + L-Homocysteine (R01291, EC 4.4.1.21). Catalysed by S-ribosylhomocysteine lyase: luxS (FOB25_16845).
5. L-Homocysteine <=> L-Cystathionine. Reaction R10305. No gene is listed for this step.
6. L-Cystathionine <=> L-Cysteine. Reaction R01001. No gene is listed for this step.

## Hydroxyproline degradation, trans-4-hydroxy-L-proline => 2-oxoglutarate (module M00948, partly present)
1. Hydroxyproline <=> cis-4-Hydroxy-D-proline (R03296, EC 5.1.1.8). Catalysed by 4-hydroxyproline epimerase: FOB25_08110.
2. cis-4-Hydroxy-D-proline <=> 1-Pyrroline-4-hydroxy-2-carboxylate. Reaction R11428. No gene is listed for this step.
3. 1-Pyrroline-4-hydroxy-2-carboxylate <=> 2,5-Dioxopentanoate. 1-Pyrroline-4-hydroxy-2-carboxylate + H2O <=> 2,5-Dioxopentanoate + Ammonia (R02280, EC 3.5.4.22). Catalysed by 1-pyrroline-4-hydroxy-2-carboxylate deaminase: FOB25_08100.
4. 2,5-Dioxopentanoate <=> 2-Oxoglutarate. 2,5-Dioxopentanoate + NADP+ + H2O <=> 2-Oxoglutarate + NADPH + H+ (R00264, EC 1.2.1.26). Catalysed by 2,5-dioxopentanoate dehydrogenase: FOB25_08095.

## Sulfoquinovose degradation, sulfoglycolytic Embden-Meyerhof pathway, beta-sulfoquinovose => (S)-DHPS (module M01049, partly present)
1. 6-Sulfo-beta-D-quinovose <=> 6-Deoxy-6-sulfo-D-fructose. Reaction R10765. No gene is listed for this step.
2. 6-Deoxy-6-sulfo-D-fructose <=> 6-Deoxy-6-sulfo-D-fructose 1-phosphate. ATP + 6-Deoxy-6-sulfo-D-fructose <=> ADP + 6-Deoxy-6-sulfo-D-fructose 1-phosphate (R10970, EC 2.7.1.184). Catalysed by sulfofructose kinase: FOB25_10640.
3. 6-Deoxy-6-sulfo-D-fructose 1-phosphate <=> (2S)-3-Sulfolactaldehyde. 6-Deoxy-6-sulfo-D-fructose 1-phosphate <=> Glycerone phosphate + (2S)-3-Sulfolactaldehyde (R10760, EC 4.1.2.57). Catalysed by sulfofructosephosphate aldolase: FOB25_10630.
4. (2S)-3-Sulfolactaldehyde <=> (2S)-2,3-Dihydroxypropane-1-sulfonate. (2S)-2,3-Dihydroxypropane-1-sulfonate + NAD+ <=> (2S)-3-Sulfolactaldehyde + NADH + H+ (R10719, EC 1.1.1.373). Catalysed by 4-hydroxybutyrate dehydrogenase / sulfolactaldehyde 3-reductase: yihU (FOB25_10635).

## Polyamine biosynthesis, arginine => agmatine => putrescine => spermidine (module M00133, partly present)
1. L-Arginine <=> Agmatine. L-Arginine <=> Agmatine + CO2 (R00566, EC 4.1.1.19). Catalysed by arginine decarboxylase: adiA (FOB25_09250); arginine decarboxylase: speA (FOB25_15560).
2. Agmatine <=> Putrescine. Agmatine + H2O <=> Putrescine + Urea (R01157, EC 3.5.3.11). Catalysed by agmatinase: speB (FOB25_15570).
3. New starting compound: S-Adenosyl-L-methionine <=> S-Adenosylmethioninamine. Reaction R00178. No gene is listed for this step.
4. S-Adenosylmethioninamine + Putrescine <=> Spermidine. Reaction R01920. No gene is listed for this step.

## Guanine ribonucleotide degradation, GMP => Urate (module M00959, partly present)
1. GMP <=> Guanosine. GMP + H2O <=> Guanosine + Orthophosphate (R01227, EC 3.1.3.5). Catalysed by 5'-nucleotidase: nagD; 5'/3'-nucleotidase: surE; 5'-nucleotidase / UDP-sugar diphosphatase: FOB25_05325.
2. Guanosine <=> Guanine. Guanosine + Orthophosphate <=> Guanine + alpha-D-Ribose 1-phosphate (R02147, EC 2.4.2.1). Catalysed by purine-nucleoside phosphorylase: xapA; purine-nucleoside phosphorylase: deoD; purine-nucleoside/S-methyl-5'-thioadenosine phosphorylase / adenosine deaminase: pgeF; purine/pyrimidine-nucleoside phosphorylase: ppnP.
3. Guanine <=> Xanthine. Reaction R01676. No gene is listed for this step.
4. Xanthine <=> Urate. Reaction R02103 or R02107. No gene is listed for this step.

## GDP-DDmanHep biosynthesis, sedoheptulose-7P => GDP-DDmanHep (module M01028, partly present)
1. Sedoheptulose 7-phosphate <=> D-glycero-alpha-D-manno-Heptose 7-phosphate (R09769, EC 5.3.1.28). Catalysed by D-sedoheptulose 7-phosphate isomerase: lpcA.
2. D-glycero-alpha-D-manno-Heptose 7-phosphate <=> D-glycero-alpha-D-manno-Heptose 1,7-bisphosphate. Reaction R09770. No gene is listed for this step.
3. D-glycero-alpha-D-manno-Heptose 1,7-bisphosphate <=> D-glycero-alpha-D-manno-Heptose 1-phosphate. D-glycero-alpha-D-manno-Heptose 1,7-bisphosphate + H2O <=> D-glycero-alpha-D-manno-Heptose 1-phosphate + Orthophosphate (R09771, EC 3.1.3.83). Catalysed by D-glycero-D-manno-heptose 1,7-bisphosphate phosphatase: gmhB.
4. D-glycero-alpha-D-manno-Heptose 1-phosphate <=> GDP-D-glycero-alpha-D-manno-heptose. Reaction R09772. No gene is listed for this step.

## Further reactions
- 3-Oxopropanoate <=> 3-Hydroxypropanoate. 3-Hydroxypropanoate + NADP+ <=> 3-Oxopropanoate + NADPH + H+ (R09289, EC 1.1.1.-). Catalysed by 3-hydroxy acid dehydrogenase / malonic semialdehyde reductase: ydfG (FOB25_00130).
- 3-Hydroxypropionyl-CoA <=> Propenoyl-CoA. 3-Hydroxypropionyl-CoA <=> Propenoyl-CoA + H2O (R03045, EC 4.2.1.17). Catalysed by enoyl-CoA hydratase: FOB25_01995; 3-hydroxyacyl-CoA dehydrogenase / enoyl-CoA hydratase / 3-hydroxybutyryl-CoA epimerase: fadJ; 3-hydroxyacyl-CoA dehydrogenase / enoyl-CoA hydratase / 3-hydroxybutyryl-CoA epimerase / enoyl-CoA isomerase: fadB.
- Propenoyl-CoA <=> Propanoyl-CoA. Propanoyl-CoA + NADP+ <=> Propenoyl-CoA + NADPH + H+ (R00919, EC 1.3.1.-). Catalysed by acrylyl-CoA reductase (NADPH): FOB25_13715.
- (R)-Methylmalonyl-CoA <=> Succinyl-CoA (R00833, EC 5.4.99.2). Catalysed by methylmalonyl-CoA mutase: scpA (FOB25_15670).
- 2-Hydroxymuconate <=> gamma-Oxalocrotonate (R03966, EC 5.3.2.6). Catalysed by 4-oxalocrotonate tautomerase: pptA (FOB25_23235).
- 2-Hydroxy-5-methyl-cis,cis-muconate <=> 2-Oxo-5-methyl-cis-muconate (R05389, EC 5.3.2.6). Catalysed by 4-oxalocrotonate tautomerase: pptA.
- Propanal <=> Propanoyl-CoA. Propanal + NAD+ + CoA <=> Propanoyl-CoA + NADH + H+ (R09097, EC 1.2.1.87). Catalysed by propionaldehyde dehydrogenase: pduP (FOB25_20470).
- 3-Oxo-OPC8-CoA <=> OPC6-CoA. OPC6-CoA + Acetyl-CoA <=> CoA + 3-Oxo-OPC8-CoA (R07891, EC 2.3.1.16). Catalysed by acetyl-CoA acyltransferase: fadA, fadI.
- 3-Oxo-OPC6-CoA <=> OPC4-CoA. OPC4-CoA + Acetyl-CoA <=> CoA + 3-Oxo-OPC6-CoA (R07895, EC 2.3.1.16). Catalysed by acetyl-CoA acyltransferase: fadA, fadI.
- 3-Oxo-OPC4-CoA <=> (+)-7-Isojasmonic acid CoA. (+)-7-Isojasmonic acid CoA + Acetyl-CoA <=> CoA + 3-Oxo-OPC4-CoA (R07899, EC 2.3.1.16). Catalysed by acetyl-CoA acyltransferase: fadA, fadI.
- 5'-Methylthioadenosine <=> 5-Methylthio-D-ribose. 5'-Methylthioadenosine + H2O <=> Adenine + 5-Methylthio-D-ribose (R01401, EC 3.2.2.9). Catalysed by adenosylhomocysteine nucleosidase: mtnN.
- 5'-Methylthioadenosine <=> S-Methyl-5-thio-D-ribose 1-phosphate. 5'-Methylthioadenosine + Orthophosphate <=> Adenine + S-Methyl-5-thio-D-ribose 1-phosphate (R01402, EC 2.4.2.28). Catalysed by purine-nucleoside/S-methyl-5'-thioadenosine phosphorylase / adenosine deaminase: pgeF.
- 4-Methylthio-2-oxobutanoic acid <=> L-Methionine. 4-Methylthio-2-oxobutanoic acid + L-Glutamate <=> L-Methionine + 2-Oxoglutarate (R07396, EC 2.6.1.57). Catalysed by aromatic-amino-acid transaminase: FOB25_09585.
- trans-Anhydromevalonate 5-phosphate <=> Isopentenyl phosphate. trans-Anhydromevalonate 5-phosphate <=> Isopentenyl phosphate + CO2 (R12895, EC 4.1.1.126). Catalysed by flavin prenyltransferase: FOB25_16415, FOB25_18735.
- L-Lysine <=> D-Lysine (R00460, EC 5.1.1.10). Catalysed by amino-acid racemase: FOB25_15970; amino-acid racemase: FOB25_22975.
- Delta1-Piperideine-2-carboxylate <=> L-Pipecolate. L-Pipecolate + NADP+ <=> Delta1-Piperideine-2-carboxylate + NADPH + H+ (R02203, EC 1.5.1.21). Catalysed by delta1-piperideine-2-carboxylate reductase: FOB25_08085.
- 2-Oxoadipate <=> (R)-2-Hydroxyglutarate. 2-Oxoadipate + Oxygen <=> (R)-2-Hydroxyglutarate + CO2 (R13011, EC 1.13.11.93). Catalysed by 2-oxoadipate dioxygenase/decarboxylase: FOB25_22960.
- Hydroxypyruvate <=> D-Glycerate. D-Glycerate + NAD+ <=> Hydroxypyruvate + NADH + H+ (R01388, EC 1.1.1.81). Catalysed by glyoxylate/hydroxypyruvate/2-ketogluconate reductase: ghrB (FOB25_12240); glyoxylate/hydroxypyruvate reductase: ghrA (FOB25_02720).
- D-Glycerate <=> 2-Phospho-D-glycerate. D-Glycerate + ATP <=> 2-Phospho-D-glycerate + ADP (R08572, EC 2.7.1.165). Catalysed by glycerate 2-kinase: garK (FOB25_14295), FOB25_16265.
- 2-Phosphoglycolate <=> Glycolate. 2-Phosphoglycolate + H2O <=> Glycolate + Orthophosphate (R01334, EC 3.1.3.18). Catalysed by phosphoglycolate phosphatase: FOB25_13115.
- Hydroxypyruvate <=> D-Glycerate. D-Glycerate + NADP+ <=> Hydroxypyruvate + NADPH + H+ (R01392, EC 1.1.1.79, 1.1.1.81). Catalysed by glyoxylate/hydroxypyruvate/2-ketogluconate reductase: ghrB; glyoxylate/hydroxypyruvate reductase: ghrA.
- Uridine <=> alpha-D-Ribose 1-phosphate. Uridine + Orthophosphate <=> Uracil + alpha-D-Ribose 1-phosphate (R01876, EC 2.4.2.2, 2.4.2.3). Catalysed by uridine phosphorylase: FOB25_10855; purine/pyrimidine-nucleoside phosphorylase: ppnP.
- D-Ribulose 1-phosphate <=> Glycerone phosphate. D-Ribulose 1-phosphate <=> Glycerone phosphate + Glycolaldehyde (R12696, EC 4.1.2.17). Catalysed by L-fuculose-phosphate aldolase: fucA (FOB25_16190).
- Xylitol <=> D-Xylulose. Xylitol + NAD+ <=> D-Xylulose + NADH + H+ (R01896, EC 1.1.1.14). Catalysed by L-iditol 2-dehydrogenase: FOB25_01540.
- D-Xylulose <=> D-Xylulose 5-phosphate. ATP + D-Xylulose <=> ADP + D-Xylulose 5-phosphate (R01639, EC 2.7.1.17). Catalysed by xylulokinase: xylB (FOB25_12190).
- (GlcA)2 (GlcNAc)2 (S)2 <=> (GlcA)2 (GlcNAc)1 (S)2. G13038 + H2O <=> G13039 + N-Acetyl-D-glucosamine (R07816, EC 3.2.1.50). Catalysed by alpha-N-acetylglucosaminidase: FOB25_08355.
- 3,4-Dihydroxy-L-phenylalanine <=> 4,5-seco-Dopa. 3,4-Dihydroxy-L-phenylalanine + Oxygen <=> 4,5-seco-Dopa (R08836, EC 1.13.11.-). Catalysed by 4,5-DOPA dioxygenase extradiol: ygiD (FOB25_14995).
- Coproporphyrin III <=> Fe-coproporphyrin III. Fe-coproporphyrin III + 2 H+ <=> Coproporphyrin III + Fe2+ (R11329, EC 4.99.1.9). Catalysed by protoporphyrin/coproporphyrin ferrochelatase: FOB25_05350.
- L-Leucine <=> 4-Methyl-2-oxopentanoate. L-Leucine + 2-Oxoglutarate <=> 4-Methyl-2-oxopentanoate + L-Glutamate (R01090, EC 2.6.1.42). Catalysed by branched-chain amino acid aminotransferase: FOB25_11135.
- Oxaloacetate <=> L-Aspartate. L-Aspartate + 2-Oxoglutarate <=> Oxaloacetate + L-Glutamate (R00355, EC 2.6.1.1). Catalysed by aspartate aminotransferase: FOB25_03105.
- Pyruvate <=> L-Alanine. L-Alanine + 2-Oxoglutarate <=> Pyruvate + L-Glutamate (R00258, EC 2.6.1.2). Catalysed by alanine-synthesizing transaminase: FOB25_18840.
- N-Acetyl-L-citrulline <=> L-Citrulline. N-Acetyl-L-citrulline + H2O <=> Acetate + L-Citrulline (R09107, EC 3.5.1.16). Catalysed by acetylornithine deacetylase: argE.
- Indoleglycerol phosphate <=> Indole. Indoleglycerol phosphate <=> Indole + D-Glyceraldehyde 3-phosphate (R02340, EC 4.2.1.20). Catalysed by tryptophan synthase alpha chain: trpA; tryptophan synthase beta chain: trpB.
- Acetate <=> Acetyl-CoA. ATP + Acetate + CoA <=> AMP + Diphosphate + Acetyl-CoA (R00235, EC 6.2.1.1). Catalysed by acetyl-CoA synthetase: acs (FOB25_09490).
- CO2 <=> Formate. CO2 + Hydrogen <=> Formate (R12754, EC 1.17.98.5). Catalysed by formate dehydrogenase (hydrogenase) / hydrogen-dependent carbon dioxide reductase: FOB25_01680, FOB25_09445.
- 5,10-Methylenetetrahydrofolate <=> 5-Methyltetrahydrofolate. 5-Methyltetrahydrofolate + NAD+ <=> 5,10-Methylenetetrahydrofolate + NADH + H+ (R07168, EC 1.5.1.54). Catalysed by methylenetetrahydrofolate reductase (NADH): metF (FOB25_10240).
- Thiamin monophosphate <=> Thiamine. Thiamin monophosphate + H2O <=> Thiamine + Orthophosphate (R02135, EC 3.1.3.1, 3.1.3.100). Catalysed by alkaline phosphatase: phoA; ribosome biogenesis GTPase / thiamine phosphate phosphatase: rsgA (FOB25_08980).
- L-Threonine <=> 2-Oxobutanoate. L-Threonine <=> 2-Oxobutanoate + Ammonia (R00996, EC 4.3.1.19). Catalysed by threonine dehydratase: ilvA (FOB25_11125), tdcB (FOB25_14310).
- 7,8-Dihydroneopterin 3'-triphosphate <=> 6-Pyruvoyltetrahydropterin. 7,8-Dihydroneopterin 3'-triphosphate <=> 6-Pyruvoyltetrahydropterin + Triphosphate (R04286, EC 4.2.3.12). Catalysed by 6-pyruvoyltetrahydropterin/6-carboxytetrahydropterin synthase: queD.
- N-Acetyl-D-mannosamine <=> N-Acetyl-D-mannosamine 6-phosphate. ATP + N-Acetyl-D-mannosamine <=> ADP + N-Acetyl-D-mannosamine 6-phosphate (R02705, EC 2.7.1.60). Catalysed by N-acylmannosamine kinase: FOB25_13865.
- Ammonia <=> L-Glutamine. ATP + L-Glutamate + Ammonia <=> ADP + Orthophosphate + L-Glutamine (R00253, EC 6.3.1.2). Catalysed by glutamine synthetase: FOB25_10655.
- (2R)-3-Sulfolactate <=> 3-Sulfopyruvate. (2R)-3-Sulfolactate + NAD+ <=> 3-Sulfopyruvate + NADH + H+ (R07136, EC 1.1.1.37). Catalysed by malate dehydrogenase: mdh.
- L-Aspartate 4-semialdehyde <=> L-2,4-Diaminobutanoate. L-Glutamate + L-Aspartate 4-semialdehyde <=> 2-Oxoglutarate + L-2,4-Diaminobutanoate (R06977, EC 2.6.1.76). Catalysed by diaminobutyrate-2-oxoglutarate transaminase: FOB25_22065.
- 4-Maleylacetoacetate <=> 4-Fumarylacetoacetate (R03181, EC 5.2.1.2). Catalysed by maleylacetoacetate isomerase: maiA (FOB25_19510).
- 3-Oxopropanoate <=> Acetyl-CoA. 3-Oxopropanoate + CoA + NAD+ <=> Acetyl-CoA + CO2 + NADH + H+ (R00705, EC 1.2.1.18, 1.2.1.27). Catalysed by malonate-semialdehyde dehydrogenase (acetylating) / methylmalonate-semialdehyde dehydrogenase: FOB25_17205.
- 3-Oxopropanoate <=> Acetyl-CoA. 3-Oxopropanoate + CoA + NADP+ <=> Acetyl-CoA + CO2 + NADPH + H+ (R00706, EC 1.2.1.18). Catalysed by malonate-semialdehyde dehydrogenase (acetylating) / methylmalonate-semialdehyde dehydrogenase: FOB25_17205.
- O-Phospho-L-homoserine <=> L-Threonine. O-Phospho-L-homoserine + H2O <=> L-Threonine + Orthophosphate (R01466, EC 4.2.3.1). Catalysed by threonine synthase: thrC (FOB25_07610).
- Reduced FMN <=> FMN. Reduced FMN + NAD+ <=> FMN + NADH + H+ (R05705, EC 1.5.1.41). Catalysed by NAD(P)H-flavin reductase: FOB25_10800.
- Acetoacetate <=> (R)-3-Hydroxybutanoate. (R)-3-Hydroxybutanoate + NAD+ <=> Acetoacetate + NADH + H+ (R01361, EC 1.1.1.30). Catalysed by 3-hydroxybutyrate dehydrogenase: FOB25_23355.
- 1-Dephospho-KDO2-lipid A <=> 1-PEtN-KDO2-lipid A. Phosphatidylethanolamine + 1-Dephospho-KDO2-lipid A <=> Diacylglycerol + 1-PEtN-KDO2-lipid A (R12202, EC 2.7.8.43). Catalysed by lipid A ethanolaminephosphotransferase: eptA (FOB25_09265).
- L-Serine <=> Pyruvate. L-Serine <=> Pyruvate + Ammonia (R00220, EC 4.3.1.17, 4.3.1.19). Catalysed by L-serine dehydratase: tdcG (FOB25_14335), FOB25_16205, sdaA (FOB25_21730); threonine dehydratase: ilvA, tdcB.
- 8-Amino-7-(carboxyamino)nonanoate <=> Dethiobiotin. 8-Amino-7-(carboxyamino)nonanoate + ATP <=> Dethiobiotin + ADP + Orthophosphate (R12934, EC 6.3.3.3). Catalysed by dethiobiotin synthetase: bioD.
- Decaprenol phosphate + UDP-N-acetyl-D-glucosamine <=> GlcNAc-pyrophosphoryldecaprenol. UDP-N-acetyl-D-glucosamine + Decaprenol phosphate <=> UMP + GlcNAc-pyrophosphoryldecaprenol (R12075, EC 2.7.8.35). Catalysed by UDP-GlcNAc:undecaprenyl-phosphate/decaprenyl-phosphate GlcNAc-1-phosphate transferase: wecA (FOB25_11070).
- S-Adenosyl-L-methionine <=> S-Adenosyl-L-homocysteine. S-Adenosyl-L-methionine + DNA cytosine <=> S-Adenosyl-L-homocysteine + 5-Methylcytosine in DNA (R04858, EC 2.1.1.37). Catalysed by DNA (cytosine-5)-methyltransferase 1: FOB25_08325, FOB25_20695.
- 1D-myo-Inositol 3-phosphate <=> myo-Inositol. 1D-myo-Inositol 3-phosphate + H2O <=> myo-Inositol + Orthophosphate (R01187, EC 3.1.3.25). Catalysed by myo-inositol-1(or 4)-monophosphatase: suhB (FOB25_17825).
- Glycerone <=> Glycerone phosphate. ATP + Glycerone <=> ADP + Glycerone phosphate (R01011, EC 2.7.1.29). Catalysed by triose/dihydroxyacetone kinase / FAD-AMP lyase (cyclizing): FOB25_14540.
- 6-Phospho-D-gluconate <=> 2-Dehydro-3-deoxy-6-phospho-D-gluconate. 6-Phospho-D-gluconate <=> 2-Dehydro-3-deoxy-6-phospho-D-gluconate + H2O (R02036, EC 4.2.1.12). Catalysed by phosphogluconate dehydratase: edd (FOB25_21535).
- (S)-Malate <=> Pyruvate + CO2. (S)-Malate + NADP+ <=> Pyruvate + CO2 + NADPH + H+ (R00216, EC 1.1.1.40). Catalysed by malate dehydrogenase (oxaloacetate-decarboxylating)(NADP+): FOB25_18150.
- sn-Glycerol 3-phosphate <=> 1-Acyl-sn-glycerol 3-phosphate. sn-Glycerol 3-phosphate + Acyl-CoA <=> 1-Acyl-sn-glycerol 3-phosphate + CoA (R00851, EC 2.3.1.15). Catalysed by glycerol-3-phosphate O-acyltransferase: plsB (FOB25_09645).
- 1-Acyl-sn-glycerol 3-phosphate <=> Phosphatidate. Phosphatidate + CoA <=> 1-Acyl-sn-glycerol 3-phosphate + Acyl-CoA (R02241, EC 2.3.1.51). Catalysed by 1-acyl-sn-glycerol-3-phosphate acyltransferase: plsC (FOB25_15085).
- (S)-1-Pyrroline-5-carboxylate <=> L-Proline. L-Proline + NAD+ <=> (S)-1-Pyrroline-5-carboxylate + NADH + H+ (R01248, EC 1.5.1.2). Catalysed by pyrroline-5-carboxylate reductase: proC.
- 1,6-Anhydro-N-acetyl-beta-muramate <=> N-Acetylmuramic acid 6-phosphate. ATP + 1,6-Anhydro-N-acetyl-beta-muramate + H2O <=> ADP + N-Acetylmuramic acid 6-phosphate (R12755, EC 2.7.1.170). Catalysed by anhydro-N-acetylmuramic acid kinase: anmK (FOB25_00505).
- Prephenate <=> L-Arogenate. Oxaloacetate + L-Arogenate <=> L-Aspartate + Prephenate (R01731, EC 2.6.1.57). Catalysed by aromatic-amino-acid transaminase: FOB25_09585.
- alpha-D-Glucose 6-phosphate <=> D-Glucose 1-phosphate. D-Glucose 1-phosphate <=> alpha-D-Glucose 6-phosphate (R00959, EC 5.4.2.2). Catalysed by phosphoglucomutase: FOB25_04250.
- Pectin <=> Pectate. Pectin + n H2O <=> n Methanol + Pectate (R02362, EC 3.1.1.11). Catalysed by pectinesterase: FOB25_03825.
- L-Ornithine <=> D-Ornithine (R00672, EC 5.1.1.10). Catalysed by amino-acid racemase: FOB25_15970; amino-acid racemase: FOB25_22975.
- L-Arogenate <=> L-Phenylalanine. L-Arogenate <=> L-Phenylalanine + H2O + CO2 (R00691, EC 4.2.1.51). Catalysed by chorismate mutase / prephenate dehydratase: pheA.
- N-Acetyl-D-glucosamine <=> N-Acetyl-D-glucosamine 6-phosphate. ATP + N-Acetyl-D-glucosamine <=> ADP + N-Acetyl-D-glucosamine 6-phosphate (R01201, EC 2.7.1.59). Catalysed by N-acetylglucosamine kinase: nagK (FOB25_01860).
- L-Ornithine <=> Putrescine. L-Ornithine <=> Putrescine + CO2 (R00670, EC 4.1.1.17). Catalysed by ornithine decarboxylase: FOB25_15440.
- Betaine aldehyde <=> Betaine. Betaine aldehyde + NAD+ + H2O <=> Betaine + NADH + 2 H+ (R02565, EC 1.2.1.8). Catalysed by betaine-aldehyde dehydrogenase: FOB25_00855.
- Betaine aldehyde <=> Betaine. Betaine aldehyde + NADP+ + H2O <=> Betaine + NADPH + 2 H+ (R02566, EC 1.2.1.8). Catalysed by betaine-aldehyde dehydrogenase: FOB25_00855.
- Nitrite <=> Ammonia. Ammonia + 3 NADP+ + 2 H2O <=> Nitrite + 3 NADPH + 3 H+ (R00789, EC 1.7.1.4). Catalysed by nitrite reductase [NAD(P)H]: nirD.
- GDP-4-dehydro-6-deoxy-D-mannose <=> GDP-L-fucose. GDP-L-fucose + NADP+ <=> GDP-4-dehydro-6-deoxy-D-mannose + NADPH + H+ (R05692, EC 1.1.1.271). Catalysed by GDP-L-fucose synthase: FOB25_20175, FOB25_20270.
- Hexadecanoic acid <=> Palmitoyl-CoA. ATP + Hexadecanoic acid + CoA <=> AMP + Palmitoyl-CoA + Diphosphate (R01280, EC 6.2.1.3). Catalysed by long-chain-fatty-acid---CoA ligase: fadD (FOB25_21770).
- Ubiquinone + NADH + H+ => Ubiquinol + NAD+. Ubiquinone + NADH + H+ + 4 H+ <=> Ubiquinol + NAD+ + 4 H+ (R11945, EC 7.1.1.2). Catalysed by NADH-quinone oxidoreductase subunit A: nuoA (FOB25_18850); NADH-quinone oxidoreductase subunit B: FOB25_18855; NADH-quinone oxidoreductase subunit E: nuoE (FOB25_18865); NADH-quinone oxidoreductase subunit F: nuoF (FOB25_18870); NADH-quinone oxidoreductase subunit G: nuoG (FOB25_18875); NADH-quinone oxidoreductase subunit H: nuoH (FOB25_18880); NADH-quinone oxidoreductase subunit I: nuoI (FOB25_18885); NADH-quinone oxidoreductase subunit J: nuoJ (FOB25_18890); NADH-quinone oxidoreductase subunit K: nuoK (FOB25_18895); NADH-quinone oxidoreductase subunit L: nuoL (FOB25_18900); NADH-quinone oxidoreductase subunit M: nuoM (FOB25_18905); NADH-quinone oxidoreductase subunit N: nuoN (FOB25_18910); NADH-quinone oxidoreductase subunit C/D: nuoC (FOB25_18860).
- D-Ribose 5-phosphate <=> 5-Phospho-alpha-D-ribose 1-diphosphate. ATP + D-Ribose 5-phosphate <=> AMP + 5-Phospho-alpha-D-ribose 1-diphosphate (R01049, EC 2.7.6.1). Catalysed by ribose-phosphate pyrophosphokinase: FOB25_13220, FOB25_22080.
